One subsystem of AGORA2 Campylobacter jejuni subsp jejuni 04199, a genome-scale metabolic model of Campylobacter jejuni subsp jejuni 04199, version 2.01: 7 reactions and 15 genes.

- 3,4-Dihydroxymandelaldehyde + H+ + NADH <=> 3,4-Dihydroxyphenylethyleneglycol + NAD+ in the cytosol. 3, 4-Dihydroxyphenylethyleneglycol:NAD+ Oxidoreductase (EC 1.1.1.1), encoded by CJMHH5_RS05690 or WP_002864264.1.
- L-Arogenate + NAD+ <=> CO2 + NADH + L-tyrosine in the cytosol. Arogenate dehydrogenase (NAD+) (EC 1.3.1.43), encoded by 1111076.3.921_24.peg.
- S-Adenosyl-L-methionine + NADPH + L-tyrosine <=> 5-Deoxyadenosine + H+ + Iminoglycine + L-methionine + NADP+ + p-Cresol in the cytosol. 2-iminoacetate synthase, encoded by 1111076.3.327.peg.
- 2-Oxoglutarate + L-tyrosine <=> 3-(4-hydroxyphenyl)pyruvate + L-glutamate in the cytosol. Tyrosine Transaminase (EC 2.6.1.1, 2.6.1.5, 2.6.1.57, 2.6.1.9), encoded by 1111076.3.1012_17_20.peg or 1111076.3.1012_17_20.peg or 1111076.3.1389_21.peg or 1111076.3.1843_20.peg or 1111076.3.1844_20.peg or 1111076.3.1845_20.peg or 1111076.3.824_21.peg.
- NAD+ + Prephenate => 3-(4-hydroxyphenyl)pyruvate + CO2 + NADH in the cytosol. prephenate dehydrogenase (EC 1.3.1.12), encoded by 1111076.3.921_24.peg.
- NADP+ + Prephenate => 3-(4-hydroxyphenyl)pyruvate + CO2 + NADPH in the cytosol. PrephenateNADP+ oxidoreductase(decarboxylating) (EC 1.3.1.13), encoded by CJMHH5_RS04700 or WP_002864662.1.
- ATP + H+ + Protein tyrosine <=> Protein Tyrosine Phosphate + ADP in the cytosol. ATP:[protein]-L-tyrosine O-phosphotransferase (receptor-type), encoded by WP_002853269.1 or WP_002851410.1 or WP_002853148.1.

Genes: 1111076.3.327.peg, CJMHH5_RS05690, WP_002864264.1, 1111076.3.921_24.peg, CJMHH5_RS04700, WP_002864662.1, WP_002853269.1, WP_002851410.1, WP_002853148.1, 1111076.3.1012_17_20.peg, 1111076.3.1389_21.peg, 1111076.3.1843_20.peg, 1111076.3.1844_20.peg, 1111076.3.1845_20.peg, 1111076.3.824_21.peg

Subsystem: Tyrosine metabolism